Acidithiobacillus_caldus_AC_TK_SEED_model (wupeng1998/Acidithiobacillus-Ameehan): Naphthalene degradation
Organism: Acidithiobacillus caldus
7 reactions and 2 genes.
The model file names no subsystems; reactions are grouped by the subsystem or pathway that their identifiers have in BiGG, VMH, KEGG or MetaCyc, so a group may be only a fragment of its pathway.

1. rxn04723, EC 1.2.1.-
   H2O + NAD + 3-Methylsalicylaldehyde <=> NADH + 2 H+ + 3-Methylsalicylate  (cytosol_0)
   Genes: fig|6666666.949552.peg.2097

2. 2 naphthylmethanol NAD plus oxidoreductase, EC 1.1.1.1
   NAD + (2-Naphthyl)methanol <=> NADH + H+ + 2-Naphthaldehyde  (cytosol_0)
   Genes: fig|6666666.949552.peg.2592

3. rxn04737, EC 1.2.1.-
   H2O + NAD + 2-Naphthaldehyde <=> NADH + 2 H+ + 2-Naphthoic acid  (cytosol_0)
   Genes: fig|6666666.949552.peg.2097

4. salicylaldehyde:NAD+ oxidoreductase, EC 1.2.1.-, 1.2.1.65
   H2O + NAD + Salicylaldehyde <=> NADH + 2 H+ + SALC  (cytosol_0)
   Genes: fig|6666666.949552.peg.2097

5. 1 hydroxymethylnaphthalene NAD plus oxidoreductase, EC 1.1.1.1
   NAD + 1-Naphthalenemethanol <=> NADH + H+ + 1-Naphthaldehyde  (cytosol_0)
   Genes: fig|6666666.949552.peg.2592

6. rxn04727, EC 1.2.1.-
   H2O + NAD + 1-Naphthaldehyde <=> NADH + 2 H+ + 1-Naphthoic acid  (cytosol_0)
   Genes: fig|6666666.949552.peg.2097

7. rxn04744, EC 1.2.1.-
   H2O + NAD + 4-Hydroxymethylsalicylaldehyde <=> NADH + 2 H+ + 4-Hydroxymethylsalicylate  (cytosol_0)
   Genes: fig|6666666.949552.peg.2097